CHOtestFastaAA_SEED_model (natJimenez/eukaryo_methods): genome-scale metabolic model of an organism or community that the file does not name
File CHO.xml in the GitHub repository natJimenez/eukaryo_methods.

The model has 1104 reactions, 1179 metabolites and 633 genes. Metabolites by compartment: stroma_0 349, cytosol_0 332, mitochondria_0 184, peroxisome_0 118, endoplasmic_Reticulum_0 62, nucleus_0 54, extracellular_0 30, vacuole_0 24, Golgi_0 13, cell_Wall_0 12, mitochondria_IMMem_0 1.
The model file names no subsystems; reactions are grouped by the subsystem or pathway that their identifiers have in BiGG, VMH, KEGG or MetaCyc, so a group may be only a fragment of its pathway.

Subsystems (reactions, genes):
- Transport: 248, 4
- Pyrimidine metabolism: 59, 37
- Purine metabolism: 46, 33
- Glycolysis / Gluconeogenesis: 45, 143
- Reactions with no subsystem: 42, 33
- Phenylpropanoid biosynthesis: 32, 10
- Cysteine and methionine metabolism: 25, 28
- Arginine and proline metabolism: 25, 16
- Fatty acid biosynthesis: 25, 24
- Glycine, serine and threonine metabolism: 24, 24
- Terpenoid backbone biosynthesis: 24, 11
- Nicotinate and nicotinamide metabolism: 22, 9
- Alanine, aspartate and glutamate metabolism: 21, 22
- Ubiquinone and other terpenoid-quinone biosynthesis: 21, 20
- Phenylalanine, tyrosine and tryptophan biosynthesis: 18, 9
- Exchange and demand reactions: 18, 0
- Pentose phosphate pathway: 17, 14
- Citrate cycle (TCA cycle): 16, 22
- Glyoxylate and dicarboxylate metabolism: 15, 14
- Riboflavin metabolism: 15, 6
- Vitamin B6 metabolism: 14, 10
- One carbon pool by folate: 14, 17
- Folate biosynthesis: 14, 8
- superpathway of fatty acid biosynthesis II (plant): 12, 3
- Thiamine metabolism: 11, 5
- Starch and sucrose metabolism: 10, 22
- Histidine metabolism: 10, 1
- Pantothenate and CoA biosynthesis: 9, 6
- long-chain fatty acid activation: 9, 16
- Valine, leucine and isoleucine degradation: 9, 2
- Valine, leucine and isoleucine biosynthesis: 8, 5
- Carbon fixation in photosynthetic organisms: 7, 7
- Glutathione metabolism: 7, 10
- Phenylalanine metabolism: 7, 12
- Pyruvate metabolism: 6, 15
- suberin monomers biosynthesis: 6, 5
- C4 photosynthetic carbon assimilation cycle, NADP-ME type: 6, 0
- Cutin, suberine and wax biosynthesis: 6, 1
- fatty acid elongation -- saturated: 6, 2
- (aminomethyl)phosphonate degradation: 5, 6
- Lysine biosynthesis: 5, 3
- oleate biosynthesis I (plants): 5, 16
- oxygenic photosynthesis: 5, 0
- superpathway of acetyl-CoA biosynthesis: 5, 7
- Pentose and glucuronate interconversions: 4, 6
- Sulfur metabolism: 4, 2
- Flavonoid biosynthesis: 4, 3
- C4 photosynthetic carbon assimilation cycle, NAD-ME type: 4, 0
- 2-oxoisovalerate decarboxylation to isobutanoyl-CoA: 4, 8
- ubiquinol-9 biosynthesis (prokaryotic): 4, 1
- superpathway of branched chain amino acid biosynthesis: 4, 2
- NAD/NADH phosphorylation and dephosphorylation: 3, 2
- Nitrogen metabolism: 3, 7
- Cyanoamino acid metabolism: 3, 1
- Biotin metabolism: 3, 1
- ophiobolin F biosynthesis: 3, 4
- octane oxidation: 3, 16
- fatty acid salvage: 3, 16
- heterolactic fermentation: 3, 1
- phytyl diphosphate biosynthesis: 3, 1
- cis-vaccenate biosynthesis: 3, 0
- 2-oxoglutarate decarboxylation to succinyl-CoA: 3, 8
- L-methionine biosynthesis I: 3, 2
- ubiquinol-9 biosynthesis (eukaryotic): 3, 1
- chlorophyll a biosynthesis II: 3, 1
- monolignol glucosides biosynthesis: 3, 0
- gamma-linolenate biosynthesis II (animals): 3, 16
- molybdenum cofactor biosynthesis: 3, 4
- thioredoxin pathway: 3, 1
- C4 photosynthetic carbon assimilation cycle, PEPCK type: 3, 0
- itaconate biosynthesis I: 3, 0
- Fatty Acid Degradation: 2, 6
- Glycerophospholipid metabolism: 2, 5
- Amino sugar and nucleotide sugar metabolism: 2, 2
- Galactose metabolism: 2, 12
- Ascorbate and aldarate metabolism: 2, 2
- Fructose and mannose metabolism: 2, 0
- biotin biosynthesis I: 2, 8
- superpathway of purine nucleotides de novo biosynthesis II: 2, 2
- pyrimidine deoxyribonucleotides de novo biosynthesis III: 2, 2
- L-methionine biosynthesis II (plants): 2, 1
- superpathway of ammonia assimilation (plants): 2, 0
- pyridoxal 5'-phosphate biosynthesis II: 2, 0
- phylloquinol biosynthesis: 2, 1
- cutin biosynthesis: 2, 0
- thiazole biosynthesis III (eukaryotes): 2, 1
- assimilatory sulfate reduction II: 2, 0
- ribose phosphorylation: 2, 1
- sucrose degradation II (sucrose synthase): 2, 3
- pyruvate fermentation to ethanol II: 1, 0
- superpathway of chorismate metabolism: 1, 0
- S-methyl-L-methionine cycle: 1, 1
- Fatty acid elongation: 1, 3
- N-glucosylnicotinate metabolism: 1, 0
- Synthesis and degradation of ketone bodies: 1, 3
- Tyrosine metabolism: 1, 1
- L-lysine biosynthesis I: 1, 0
- beta-Alanine metabolism: 1, 1
- ATP biosynthesis: 1, 0
- superpathway of histidine, purine, and pyrimidine biosynthesis: 1, 1
- sporopollenin precursors biosynthesis: 1, 3
- Biosynthesis of unsaturated fatty acids: 1, 3
- glycerol-3-phosphate to cytochrome bo oxidase electron transfer: 1, 1
- L-methionine salvage from L-homocysteine: 1, 2
- aerobic respiration I (cytochrome c): 1, 0
- superpathway of cytosolic glycolysis (plants), pyruvate dehydrogenase and TCA cycle: 1, 8
- nitrate reduction II (assimilatory): 1, 0
- mannitol degradation II: 1, 7
- mixed acid fermentation: 1, 6
- plastoquinol-9 biosynthesis I: 1, 0
- UDP-beta-L-arabinose biosynthesis II (from beta-L-arabinose): 1, 2
- luteolin biosynthesis: 1, 1
- pyridine nucleotide cycling (plants): 1, 3
- methylerythritol phosphate pathway II: 1, 0
- 5'-deoxyadenosine degradation I: 1, 0

Biomass reaction Plant Leaf Core auto biomass: 0.071 L-Glutamine [cytosol_0] + 1.59 ALPHA-D-GLUCOSE [cytosol_0] + 0.0001 Pyridoxal phosphate [cytosol_0] + 0.766 UDP-xylose [cytosol_0] + 0.000155 Plastoquinol-9 [cytosol_0] + 0.329 Palmitate [cytosol_0] + 0.083 L-Isoleucine [cytosol_0] + 0.0001 FMN [cytosol_0] + 0.307 K+ [cytosol_0] + 0.026 dCTP [cytosol_0] + 0.55 4-Coumarate [cytosol_0] + 0.13 Glycerol-3-phosphate [cytosol_0] + 0.029 L-Cysteine [cytosol_0] + 0.026 dGTP [cytosol_0] + 0.024 L-Tryptophan [cytosol_0] + 0.15 Glycine [cytosol_0] + 0.0001 10-Formyltetrahydrofolate [cytosol_0] + 0.000543 S-Adenosyl-L-methionine [cytosol_0] + 30 H2O [cytosol_0] + 0.0003 NAD [cytosol_0] + 0.039 L-Lactate [cytosol_0] + 0.011 ocdca [cytosol_0] + 0.098 L-Aspartate [cytosol_0] + 30.027 ATP [cytosol_0] + 0.11 L-Arginine [cytosol_0] + 0.21 Cl- [cytosol_0] + 0.0001 BIOT [cytosol_0] + 0.00015 NADH [cytosol_0] + 0.049 L-Tyrosine [cytosol_0] + 0.049 L-Methionine [cytosol_0] + 0.000975 Phytonadiol [stroma_0] + 0.037 L-Malate [cytosol_0] + 0.074 L-Phenylalanine [cytosol_0] + 0.001 Phosphopantetheine [cytosol_0] + 0.013 Citrate [cytosol_0] + 0.0001 NADPH [cytosol_0] + 0.0001 TPP [cytosol_0] + 0.2271 FRUCTOSE [cytosol_0] + 0.0377 beta-D-Ribofuranose [cytosol_0] + 0.027 UTP [cytosol_0] + 0.096 L-Lysine [cytosol_0] + 0.096 L-Proline [cytosol_0] + 0.015 Oleate [cytosol_0] + 0.0001 5-10-Methenyltetrahydrofolate [cytosol_0] + 0.0001 5-Methyltetrahydrofolate [cytosol_0] + 0.00013 NADP [cytosol_0] + 0.038 L-Histidine [cytosol_0] + 0.13 L-Glutamate [cytosol_0] + 0.056 L-Asparagine [cytosol_0] + 0.026 CTP [cytosol_0] + 0.0757 Oxaloacetate [cytosol_0] + 0.0001 2,3-dimethoxy-5-methyl-6-[(2E,6E,10E,14E,18E,22E,26E,30E)-3,7,11,15,19,23,27,31,35-nonamethylhexatriaconta-2,6,10,14,18,22,26,30,34-nonaen-1-yl]benzene-1,4-diol [cytosol_0] + 0.172 L-Leucine [cytosol_0] + 0.000136 CoA [cytosol_0] + 0.03 dATP [cytosol_0] + 0.1 L-Serine [cytosol_0] + 0.096 L-Threonine [cytosol_0] + 0.127 L-Valine [cytosol_0] + 0.076 Ferulate [cytosol_0] + 0.0001 FAD [cytosol_0] + 0.161 L-Alanine [cytosol_0] + 0.026 GTP [cytosol_0] + 0.0001 5-Formyltetrahydrofolate [cytosol_0] + 0.0001 5-10-Methylenetetrahydrofolate [cytosol_0] + 0.03 TTP [cytosol_0] + 0.086 cis-Aconitate [cytosol_0] + 0.0001 Tetrahydrofolate [cytosol_0] => Biomass [cytosol_0] + 30 Phosphate [cytosol_0] + 30 ADP [cytosol_0] + 30 H+ [cytosol_0] + 0.218 PPi [cytosol_0] + 0.766 UDP [cytosol_0]

Biomass reaction Plant Leaf auto biomass: 0.0066 L-Ascorbate [cytosol_0] + 0.000543 S-Adenosyl-L-methionine [cytosol_0] + 0.0001 10-Formyltetrahydrofolate [cytosol_0] + 0.15 Glycine [cytosol_0] + 0.026 dGTP [cytosol_0] + 0.024 L-Tryptophan [cytosol_0] + 0.13 Glycerol-3-phosphate [cytosol_0] + 0.029 L-Cysteine [cytosol_0] + 0.026 dCTP [cytosol_0] + 0.55 4-Coumarate [cytosol_0] + 30.027 ATP [cytosol_0] + 0.098 L-Aspartate [cytosol_0] + 0.011 ocdca [cytosol_0] + 0.039 L-Lactate [cytosol_0] + 0.0003 NAD [cytosol_0] + 30 H2O [cytosol_0] + 0.000155 Plastoquinol-9 [cytosol_0] + 0.766 UDP-xylose [cytosol_0] + 0.0001 Pyridoxal phosphate [cytosol_0] + 0.0026 beta-Carotene [cytosol_0] + 0.00033 Vitamin E [cytosol_0] + 1.59 ALPHA-D-GLUCOSE [cytosol_0] + 0.071 L-Glutamine [cytosol_0] + 0.0001 FMN [cytosol_0] + 0.307 K+ [cytosol_0] + 0.083 L-Isoleucine [cytosol_0] + 0.329 Palmitate [cytosol_0] + 0.074 L-Phenylalanine [cytosol_0] + 0.037 L-Malate [cytosol_0] + 0.2271 FRUCTOSE [cytosol_0] + 0.0001 TPP [cytosol_0] + 0.0001 NADPH [cytosol_0] + 0.013 Citrate [cytosol_0] + 0.001 Phosphopantetheine [cytosol_0] + 0.21 Cl- [cytosol_0] + 0.11 L-Arginine [cytosol_0] + 0.000975 Phytonadiol [stroma_0] + 0.049 L-Methionine [cytosol_0] + 0.049 L-Tyrosine [cytosol_0] + 0.00015 NADH [cytosol_0] + 0.0001 BIOT [cytosol_0] + 0.056 L-Asparagine [cytosol_0] + 0.13 L-Glutamate [cytosol_0] + 0.038 L-Histidine [cytosol_0] + 0.0001 2,3-dimethoxy-5-methyl-6-[(2E,6E,10E,14E,18E,22E,26E,30E)-3,7,11,15,19,23,27,31,35-nonamethylhexatriaconta-2,6,10,14,18,22,26,30,34-nonaen-1-yl]benzene-1,4-diol [cytosol_0] + 0.172 L-Leucine [cytosol_0] + 0.026 CTP [cytosol_0] + 0.0757 Oxaloacetate [cytosol_0] + 0.096 L-Lysine [cytosol_0] + 0.027 UTP [cytosol_0] + 0.0377 beta-D-Ribofuranose [cytosol_0] + 0.0001 5-10-Methenyltetrahydrofolate [cytosol_0] + 0.0001 5-Methyltetrahydrofolate [cytosol_0] + 0.00013 NADP [cytosol_0] + 0.015 Oleate [cytosol_0] + 0.096 L-Proline [cytosol_0] + 0.0001 5-10-Methylenetetrahydrofolate [cytosol_0] + 0.026 GTP [cytosol_0] + 0.0001 5-Formyltetrahydrofolate [cytosol_0] + 0.0001 Tetrahydrofolate [cytosol_0] + 0.086 cis-Aconitate [cytosol_0] + 0.03 TTP [cytosol_0] + 0.096 L-Threonine [cytosol_0] + 0.1 L-Serine [cytosol_0] + 0.03 dATP [cytosol_0] + 0.000136 CoA [cytosol_0] + 0.161 L-Alanine [cytosol_0] + 0.0001 FAD [cytosol_0] + 0.076 Ferulate [cytosol_0] + 0.127 L-Valine [cytosol_0] => Biomass [cytosol_0] + 30 H+ [cytosol_0] + 30 ADP [cytosol_0] + 0.766 UDP [cytosol_0] + 0.218 PPi [cytosol_0] + 30 Phosphate [cytosol_0]